One subsystem of Gut microbiome atlas model msp_1793, a genome-scale metabolic model of Prevotella denticola (metagenomic species pangenome msp_1793): 9 reactions.
The model file names no subsystems; reactions are grouped by the subsystem or pathway that their identifiers have in BiGG, VMH, KEGG or MetaCyc, so a group may be only a fragment of its pathway.

1. ATP:4-amino-5-hydroxymethyl-2-methylpyrimidine 5-phosphotransferase, EC 2.7.1.49
   ATP + Toxopyrimidine -> ADP + 4-Amino-5-phosphomethyl-2-methylpyrimidine  (cytosol)

2. ATP:4-amino-2-methyl-5-phosphomethylpyrimidine phosphotransferase, EC 2.7.4.7
   ATP + 4-Amino-5-phosphomethyl-2-methylpyrimidine <-> ADP + 4-Amino-2-methyl-5-diphosphomethylpyrimidine  (cytosol)

3. 2-Methyl-4-amino-5-hydroxymethylpyrimidine-diphosphate:4-methyl-5-, EC 2.5.1.3
   H+ + 4-Methyl-5--2-phosphoethyl-thiazole + 4-Amino-2-methyl-5-diphosphomethylpyrimidine <-> PPi + Thiamine phosphate  (cytosol)

4. ATP:thiamin-phosphate phosphotransferase, EC 2.7.4.16
   ATP + Thiamine phosphate <-> ADP + TPP  (cytosol)

5. Thiamin diphosphate phosphohydrolase, EC 3.6.1.15
   H2O + TPP -> Phosphate + H+ + Thiamine phosphate  (cytosol)

6. thiamin phosphatase, extracellular, EC 3.1.3.-, 3.1.3.2
   H2O + Thiamine phosphate -> Phosphate + H+ + Thiamin  (cytosol)

7. ATP:thiamin pyrophosphotransferase, EC 2.7.6.2
   ATP + Thiamin -> AMP + TPP  (cytosol)

8. ATP:thiamin pyrophosphotransferase, EC 2.7.4.15, 2.7.6.2
   ATP + TPP <-> ADP + Thiamin triphosphate  (cytosol)

9. 1-Deoxy-D-xylulose-5-phosphate pyruvate-lyase (carboxylating), EC 2.2.1.7
   Pyruvate + H+ + Glyceraldehyde3-phosphate -> CO2 + 1-deoxy-D-xylulose5-phosphate  (cytosol)

Subsystem: Thiamine metabolism